Folate metabolism in an organism or community that the file does not name
Subsystem of S. cerevisiae genome-scale model (GargoyleLizy/HPC_Python_parallel_subp), a genome-scale metabolic model of an organism or community that the file does not name. It holds 18 reactions.

reaction | equation | compartment | EC | gene rule | PMID
FOL2: GTP cyclohydrolase 1 | GTP => 7,8-dihydroneopterin 3'-triphosphate + formate | c | 3.5.4.16 | - | -
U87_: Dihydroneopterin triphosphate pyrophosphorylase | 7,8-dihydroneopterin 3'-triphosphate => 7,8-dihydroneopterin 3'-phosphate + diphosphate | c | 3.6.1.- | - | -
GET3: ATPase GET3 | 7,8-dihydroneopterin 3'-phosphate => 7,8-dihydroneopterin + phosphate | c | 3.6.3.16 | - | -
FOL1_1: Dihydroneopterin aldolase | 7,8-dihydroneopterin => 2-amino-6-(hydroxymethyl)-7,8-dihydropteridin-4-ol + glycolaldehyde | c | 4.1.2.25 | - | -
FOL1_2: 2-amino-4-hydroxy-6-hydroxymethyldihydropteridine pyrophosphokinase | 2-amino-6-(hydroxymethyl)-7,8-dihydropteridin-4-ol + ATP => (2-amino-4-hydroxy-7,8-dihydropteridin-6-yl)methyl trihydrogen diphosphate + AMP | c | 2.7.6.3 | - | -
FOL1_3: Dihydropteroate synthase | (2-amino-4-hydroxy-7,8-dihydropteridin-6-yl)methyl trihydrogen diphosphate + 4-aminobenzoate => dihydropteroate + diphosphate | c | 2.5.1.15 | - | -
U89_: Dihydrofolate synthase | ATP + dihydropteroate + L-glutamate => ADP + dihydrofolate + phosphate | c | 6.3.2.12 | - | -
DFR1_2: Dihydrofolate reductase | dihydrofolate + NADPH => NADP(+) + tetrahydrofolate | c | 1.5.1.3 | - | -
RMA1: Probable folylpolyglutamate synthase | ATP + L-glutamate + tetrahydrofolate <=> ADP + phosphate + tetrahydrofolyl-(Glu)n | c | 6.3.2.17 | - | -
FOL3: Folylpolyglutamate synthase | ATP + L-glutamate + tetrahydrofolate <=> ADP + phosphate + tetrahydrofolyl-(Glu)n | c | 6.3.2.17 | - | -
MET7: Folylpolyglutamate synthase | ATP + L-glutamate + tetrahydrofolate <=> ADP + phosphate + tetrahydrofolyl-(Glu)n | c | 6.3.2.17 | - | -
FOL1_4: Dihydropteroate synthase | 2-amino-6-(hydroxymethyl)-7,8-dihydropteridin-4-ol + 4-aminobenzoate => dihydropteroate | c | 2.5.1.15 | - | -
PHO8: Alkaline phosphatase | 7,8-dihydroneopterin 3'-triphosphate => 7,8-dihydroneopterin + 3 phosphate | c | 3.1.3.1 | - | -
ABZ1: Aminodeoxychorismate synthase | chorismate + L-glutamine => 4-amino-4-deoxychorismate + L-glutamate | c | 2.6.1.85 | - | -
U88_: Aminodeoxychorismate lyase | 4-amino-4-deoxychorismate => 4-aminobenzoate + pyruvate | c | 4.-.-.- | - | -
DFR1_1: Dihydrofolate reductase | dihydrofolate + NADPH => NADP(+) + tetrahydrofolate | m | 1.5.1.3 | - | -
U90_: 5-formyltetrahydrofolate cyclo-ligase | 10-formyltetrahydrofolate + ATP => 5-methyltetrahydrofolate + ADP + phosphate | m | 6.3.3.2 | - | -
U91_: 5-formyltetrahydrofolate cyclo-ligase | 10-formyltetrahydrofolate + ATP => 5-methyltetrahydrofolate + ADP + phosphate | c | 6.3.3.2 | - | -